EMBL GEMs Clostridium saccharoperbutylacetonicum N1 4 HMT: Starch and sucrose metabolism
Organism: Clostridium saccharoperbutylacetonicum N1 4 HMT
5 reactions and 6 genes.
The model file names no subsystems; reactions are grouped by the subsystem or pathway that their identifiers have in BiGG, VMH, KEGG or MetaCyc, so a group may be only a fragment of its pathway.

reaction | equation | compartment | EC | gene rule | PMID
BGLA: Beta-glucosidase | H2O + Cellobiose => 2 D-Glucose | cytosol | 3.2.1.74 | WP_015390414.1 or WP_015394934.1 | -
BGLK: Beta-glucoside kinase | ATP + H2O + Cellobiose => ADP + D-Glucose 6-phosphate + D-Glucose + H+ | cytosol | - | WP_015395319.1 | -
FFSD1r: Beta-fructofuranosidase | H2O + Alpha,alpha'-Trehalose 6-phosphate => D-Fructose + D-Glucose 6-phosphate | cytosol | - | WP_015395023.1 | -
MAL6PG: Maltose 6  phosphate glucosidase | H2O + Maltose 6'-phosphate => D-Glucose 6-phosphate + D-Glucose | cytosol | 3.2.1.122 | WP_015395023.1 | -
MALT: Alpha glucosidase | H2O + Maltose => 2 D-Glucose | cytosol | 3.2.1.20 | WP_015390430.1 or WP_015391840.1 | -